Pathway: Tryptophan metabolism - Agrobacterium sp. 13-2099-1-2
KEGG pathway agrz00380
Organism: Agrobacterium sp. 13-2099-1-2 (Prokaryotes > Bacteria > Alphaproteobacteria > Agrobacterium)
The steps and any description are KEGG's general ones. This genome's genes are matched to them by orthology.
Class: Metabolism > Amino acid metabolism

Reactions:
  3-Hydroxyanthranilate => Cinnavalininate. 2 3-Hydroxyanthranilate + 4 Oxygen <=> Cinnavalininate + 2 Superoxide + 2 Hydrogen peroxide + 2 H+ (R02670, EC 1.11.1.21, 1.11.1.6). Catalysed by catalase: catE (A6U84_22035), catE (A6U84_22495); catalase-peroxidase: katG (A6U84_21580).
  Indole-3-acetaldehyde => Indole-3-acetate. Indole-3-acetaldehyde + NAD+ + H2O <=> Indole-3-acetate + NADH + H+ (R02678, EC 1.2.1.3). Catalysed by aldehyde dehydrogenase (NAD+): A6U84_16030, A6U84_25050.
  (Indol-3-yl)acetamide => Indole-3-acetate. (Indol-3-yl)acetamide + H2O <=> Indole-3-acetate + Ammonia (R03096, EC 3.5.1.-). Catalysed by indoleacetamide hydrolase: iaaH (A6U84_26595).
  2-Oxoadipate => Glutaryl-CoA. 2-Oxoadipate + CoA + NAD+ <=> Glutaryl-CoA + CO2 + NADH + H+ (R01933, EC 1.2.1.-). Catalysed by dihydrolipoyl dehydrogenase: lpdA (A6U84_05155), lpdA (A6U84_10990); 2-oxoglutarate dehydrogenase E2 component (dihydrolipoamide succinyltransferase): odhB (A6U84_11005).
  Glutaryl-CoA => Crotonoyl-CoA. Glutaryl-CoA + Electron-transferring flavoprotein <=> Crotonoyl-CoA + Reduced electron-transferring flavoprotein + CO2 (R02488, EC 1.3.8.6). Catalysed by glutaryl-CoA dehydrogenase: A6U84_20420.
  Crotonoyl-CoA => (S)-3-Hydroxybutanoyl-CoA. (S)-3-Hydroxybutanoyl-CoA <=> Crotonoyl-CoA + H2O (R03026, EC 4.2.1.17). Catalysed by enoyl-CoA hydratase: A6U84_13520; 3-hydroxyacyl-CoA dehydrogenase / enoyl-CoA hydratase / 3-hydroxybutyryl-CoA epimerase: A6U84_00675.
  (S)-3-Hydroxybutanoyl-CoA => Acetoacetyl-CoA. (S)-3-Hydroxybutanoyl-CoA + NAD+ <=> Acetoacetyl-CoA + NADH + H+ (R01975, EC 1.1.1.35). Catalysed by 3-hydroxyacyl-CoA dehydrogenase / enoyl-CoA hydratase / 3-hydroxybutyryl-CoA epimerase: A6U84_00675.
  Acetoacetyl-CoA => Acetyl-CoA. 2 Acetyl-CoA <=> CoA + Acetoacetyl-CoA (R00238, EC 2.3.1.9). Catalysed by acetyl-CoA C-acetyltransferase: A6U84_00670, A6U84_11660, A6U84_13640, A6U84_16385.
  5-Hydroxyindoleacetaldehyde => 5-Hydroxyindoleacetate. 5-Hydroxyindoleacetaldehyde + NAD+ + H2O <=> 5-Hydroxyindoleacetate + H+ + NADH (R04903, EC 1.2.1.3). Catalysed by aldehyde dehydrogenase (NAD+): A6U84_16030, A6U84_25050.
